L_lactis_3A (DriesClose/Validation-PaRMMoSaHN): sucrose degradation IV (sucrose phosphorylase)
Organism: an organism or community that the file does not name
12 reactions and 4 genes.

- ATP + D-Fructose → H+ + ADP + D-fructose-6-phosphate in the cytosol. ATP:D-fructose 6-phosphotransferase (EC 2.7.1.4), encoded by EABAIN_03525 or EABAIN_07665. KEGG R00760; MetaNetX MNXR106668.
- D-glucose-6-phosphate ⇌ D-fructose-6-phosphate in the cytosol. D-glucose-6-phosphate aldose-ketose-isomerase (EC 5.3.1.9), encoded by EABAIN_11900. KEGG R00771; MetaNetX MNXR106678.
- beta-D-Glucose 6-phosphate ⇌ D-fructose-6-phosphate in the cytosol. beta-D-Glucose 6-phosphate ketol-isomerase (EC 5.3.1.9), encoded by EABAIN_11900.
- Glucose-1-phosphate ⇌ D-glucose-6-phosphate in the cytosol. alpha-D-Glucose 1-phosphate 1,6-phosphomutase (EC 5.4.2.2, 2.7.5.1), no gene assigned. KEGG R08639; MetaNetX MNXR102548.
- D-glucose-6-phosphate ⇌ beta-D-Glucose 6-phosphate in the cytosol. alpha-D-Glucose 6-phosphate ketol-isomerase (EC 5.3.1.9), encoded by EABAIN_11900.
- Glucose-1-phosphate ⇌ beta-D-Glucose 6-phosphate in the cytosol. alpha-D-glucose 1,6-phosphomutase (EC 5.4.2.2, 2.7.5.1), no gene assigned.
- Ribose 1-phosphate ⇌ ribose-5-phosphate in the cytosol. D-Ribose 1,5-phosphomutase (EC 5.4.2.7, 2.7.5.6), encoded by EABAIN_05320. MetaNetX MNXR106810.
- alpha-D-Hexose 1-phosphate ⇌ alpha-D-Hexose 6-phosphate in the cytosol. alpha-D-Hexose 1-phosphate 1,6-phosphomutase (EC 5.4.2.2, 2.7.5.1), no gene assigned. KEGG R03319; MetaNetX MNXR108091.
- ATP + D-Fructose → H+ + ADP + 6-O-phosphonato-beta-D-fructofuranose in the cytosol. ATP:D-fructose 6-phosphotransferase (EC 2.7.1.4), encoded by EABAIN_03525 or EABAIN_07665.
- 6-O-phosphonato-alpha-D-glucopyranose ⇌ 6-O-phosphonato-beta-D-fructofuranose in the cytosol. alpha-D-Glucose 6-phosphate ketol-isomerase (EC 5.3.1.9), encoded by EABAIN_11900.
- Ribose 1-phosphate ⇌ alpha-D-Ribose 5-phosphate in the cytosol. D-Ribose 1,5-phosphomutase (EC 5.4.2.7, 2.7.5.6), encoded by EABAIN_05320.
- ATP + FRUCTOSE → H+ + ADP + 6-O-phosphonato-beta-D-fructofuranose in the cytosol. ATP:D-fructose 6-phosphotransferase (EC 2.7.1.4), encoded by EABAIN_03525 or EABAIN_07665.